Generated by homology with MetaCyc database (JunGeng/Microbiota-D3): pentose phosphate pathway (partial)
Organism: Blautia obeum ATCC 29174
3 reactions and 2 genes.

1. ribulose-phosphate 3-epimerase;ribulose phosphate 3-epimerase;pentose-5-phosphate 3-epimerase (RIBULP3EPIM-RXN), EC 5.1.3.1
   D-ribulose 5-phosphate <-> D-xylulose 5-phosphate  (system)
   Genes: rpe

2. transketolase;D-fructose 6-phosphate:D-glyceraldehyde-3-phosphate glycolaldehydetransferase (2TRANSKETO-RXN), EC 2.2.1.1
   D-erythrose 4-phosphate + D-xylulose 5-phosphate <-> beta-D-fructofuranose 6-phosphate + D-glyceraldehyde 3-phosphate  (system)
   Genes: WP_005422644.1

3. transketolase;sedoheptulose-7-phosphate:D-glyceraldehyde-3-phosphate glycoaldehyde transferase (1TRANSKETO-RXN), EC 2.2.1.1
   Sedoheptulose7-phosphate + D-glyceraldehyde 3-phosphate <-> ribose-5-phosphate + D-xylulose 5-phosphate  (system)
   Genes: WP_005422644.1